Cardiolipin Biosynthesis CL(8:0/i-13:0/i-13:0/22:0) (SMP0432903)

Organism: Mus musculus
Category: Metabolite Pathway / Metabolic

Summary:
Cardiolipin (CL) is an important component of the inner mitochondrial membrane where it constitutes about 20% of the total lipid composition. It is essential for the optimal function of numerous enzymes that are involved in mitochondrial energy metabolism (Wikipedia). Cardiolipin biosynthesis occurs mainly in the mitochondria, but there also exists an alternative synthesis route for CDP-diacylglycerol that takes place in the endoplasmic reticulum. This second route may supplement this pathway. All membrane-localized enzymes are coloured dark green in the image. First, dihydroxyacetone phosphate (or glycerone phosphate) from glycolysis is used by the cytosolic enzyme glycerol-3-phosphate dehydrogenase [NAD(+)] to synthesize sn-glycerol 3-phosphate. Second, the mitochondrial outer membrane enzyme glycerol-3-phosphate acyltransferase esterifies an acyl-group to the sn-1 position of sn-glycerol 3-phosphate to form 1-acyl-sn-glycerol 3-phosphate (lysophosphatidic acid or LPA). Third, the enzyme 1-acyl-sn-glycerol-3-phosphate acyltransferase converts LPA into phosphatidic acid (PA or 1,2-diacyl-sn-glycerol 3-phosphate) by esterifying an acyl-group to the sn-2 position of the glycerol backbone. PA is then transferred to the inner mitochondrial membrane to continue cardiolipin synthesis. Fourth, magnesium-dependent phosphatidate cytidylyltransferase catalyzes the conversion of PA into CDP-diacylglycerol. Fifth, CDP-diacylglycerol--glycerol-3-phosphate 3-phosphatidyltransferase synthesizes phosphatidylglycerophosphate (PGP). Sixth, phosphatidylglycerophosphatase and protein-tyrosine phosphatase dephosphorylates PGP to form phosphatidylglycerol (PG). Last, cardiolipin synthase catalyzes the synthesis of cardiolipin by transferring a phosphatidyl group from a second CDP-diacylglycerol to PG. It requires a divalent metal cation cofactor.

References:
PMID 3027100, PMID 3755721, PMID 3015943, PMID 1721057, PMID 16682971, PMID 16141072